Histidine metabolism in an organism or community that the file does not name
Subsystem of 2014_05_23_models_and_deads (marichards/methanococcus), a genome-scale metabolic model of an organism or community that the file does not name. It holds 10 reactions and 12 genes.
The model file names no subsystems; reactions are grouped by the subsystem or pathway that their identifiers have in BiGG, VMH, KEGG or MetaCyc, so a group may be only a fragment of its pathway.

1. 5-Amino-2-oxopentanoate:2-oxoglutarate aminotransferase, EC 2.6.1.9
   2-Oxoglutarate + L-histidinol-phosphate ⇌ L-Glutamate + imidazole_acetol-phosphate  (cytosol)
   Genes: mmp1216 and mmp1527

2. 1-(5-Phospho-D-ribosyl)-ATP:pyrophosphate phosphoribosyl-transferase, EC 2.4.2.17
   ATP + PRPP → PPi + Phosphoribosyl-ATP  (cytosol)
   Genes: mmp0947

3. Phosphoribosyl-ATP pyrophosphohydrolase, EC 3.6.1.31
   H2O + Phosphoribosyl-ATP → PPi + Phosphoribosyl-AMP  (cytosol)
   Genes: mmp00280 and mmp0051

4. 1-(5-phospho-D-ribosyl)-AMP 1,6-hydrolase, EC 3.5.4.19
   H2O + Phosphoribosyl-AMP ⇌ phosphoribosylformiminoaicar-phosphate  (cytosol)
   Genes: mmp00280 and mmp0051

5. N-(5'-Phospho-D-ribosylformimino)-5-amino-1-, EC 5.3.1.16
   phosphoribosylformiminoaicar-phosphate ⇌ phosphoribulosylformimino-AICAR-phosphate  (cytosol)
   Genes: mmp0417

6. Imidazole-glycerol-3-phosphate synthase, EC 2.4.2.-, 4.1.3.-, 4.3.2.10
   L-Glutamine + phosphoribulosylformimino-AICAR-phosphate → H + L-Glutamate + AICAR + D-erythro-imidazol-glycerol-phosphate  (cytosol)
   Genes: (mmp256 or mmp1082) and (mmp1722 or mmp1083)

7. D-erythro-1-(Imidazol-4-yl)glycerol 3-phosphate hydro-lyase, EC 4.2.1.19
   D-erythro-imidazol-glycerol-phosphate → H2O + imidazole_acetol-phosphate  (cytosol)
   Genes: mmp0548

8. L-Histidinol-phosphate phosphohydrolase, EC 3.1.3.15
   H2O + L-histidinol-phosphate → H + Phosphate + L-Histidinol  (cytosol)
   Genes: mmp0548

9. L-Histidinol:NAD+ oxidoreductase, EC 1.1.1.23
   NAD + L-Histidinol ⇌ H + NADH + L-Histidinal  (cytosol)
   Genes: mmp0968

10. L-Histidinal:NAD+ oxidoreductase, EC 1.1.1.23
   H2O + NAD + L-Histidinal → 2 H + NADH + L-Histidine  (cytosol)
   Genes: mmp0968